One subsystem of Path2Models BMID000000140429, a genome-scale metabolic model of Streptococcus pneumoniae (strain Hungary19A-6): 9 reactions and 3 genes.
The model assigns no subsystems; reactions are grouped by the KEGG pathway of their KEGG reaction, so a group may be only a fragment of its pathway. Arrows are two-way because the pipeline did not curate directions.

reaction | equation | compartment | EC | gene rule | PMID
4-Nitrophenyl phosphate phosphohydrolase | H2O + 4-nitrophenyl phosphate <-> H(+) + 4-nitrophenolate + phosphate | intracellular | 3.1.3.1, 3.1.3.2, 3.1.3.41 | SPH_1538 | -
Benzoyl phosphate phosphohydrolase | H2O + Benzoyl phosphate <-> 2 H(+) + benzoate + phosphate | intracellular | 3.6.1.7 | SPH_2116 | -
R07833 | CoA + 3-hydroxy-5- oxohexanoyl-CoA <-> acetyl-CoA(4-) + (S)-3-hydroxybutanoyl-CoA(4-) | intracellular | 2.3.1.- | - | -
(S)-3-Hydroxybutanoyl-CoA hydro-lyase | H2O + crotonoyl-CoA(4-) <-> (S)-3-hydroxybutanoyl-CoA(4-) | intracellular | 4.2.1.-, 4.2.1.116, 4.2.1.17, 4.2.1.55 | MetaCyc_GHY0_514_MONOMER | -
3-hydroxy-5-oxohexanoyl-CoA:acetate CoA-transferase | acetate + 3-hydroxy-5- oxohexanoyl-CoA <-> acetyl-CoA(4-) + 3-hydroxy-5-oxohexanoate | intracellular | 2.8.3.-, 2.8.3.8 | - | -
R07831 | H2O + Dihydrophloroglucinol <-> H(+) + 3-hydroxy-5-oxohexanoate | intracellular | 3.7.1.- | - | -
Gallate carboxy-lyase | H(+) + gallate <-> CO(2) + pyrogallol | intracellular | 4.1.1.59 | - | -
1,2,3,5-Tetrahydroxybenzene:1,2,3-trihydroxybenzene hydroxytransferase | pyrogallol + 1,2,3,5-tetrahydroxybenzene <-> phloroglucinol + 1,2,3,5-tetrahydroxybenzene | intracellular | 1.97.1.2 | - | -
dihydrophloroglucinol:NADP+ oxidoreductase | H(+) + phloroglucinol + NADPH <-> Dihydrophloroglucinol + NADP(+) | intracellular | 1.3.1.57 | - | -

Subsystem: Aminobenzoate degradation